Steroid biosynthesis in Klebsiella aerogenes (metagenomic species pangenome msp_0157)
Subsystem of Gut microbiome atlas model msp_0157, a genome-scale metabolic model of Klebsiella aerogenes (metagenomic species pangenome msp_0157). It holds 3 reactions.
The model file names no subsystems; reactions are grouped by the subsystem or pathway that their identifiers have in BiGG, VMH, KEGG or MetaCyc, so a group may be only a fragment of its pathway.

- S-Adenosyl-L-methionine + Zymosterol → S-Adenosyl-homocysteine + H+ + Fecosterol in the cytosol. S-Adenosyl-L-methionine:zymosterol C-methyltransferase (EC 2.1.1.41), no gene assigned.
- S-Adenosyl-L-methionine + Cycloartenol → S-Adenosyl-homocysteine + H+ + 24-Methylenecycloartanol in the cytosol. rxn07312 (EC 2.1.1.41), no gene assigned.
- NADP + 4alpha-Methylzymosterol-4-carboxylate ⇌ NADPH + CO2 + 3-Keto-4-methylzymosterol in the cytosol. rxn07325 (EC 1.1.1.170), no gene assigned.